One subsystem of Model Exported from COBRA Toolbox (emilpaulitz/PCM), a genome-scale metabolic model of an organism or community that the file does not name: 8 reactions and 5 genes.

reaction | equation | compartment | EC | gene rule | PMID
ATP:L-aspartate 4-phosphotransferase | Adenosine 5-triphosphate + Aspartate -> Adenosine 5-diphosphate + Aspartyl-4-phosphate | chloroplast | 2.7.2.4 | LOC100835243 or LOC100835465 or lcl_NC_016132.3_prot_XP_003564987.1_8052 | -
L-Aspartate-4-semialdehyde:NADP+ oxidoreductase (phosphorylating) | Nicotinamide adenine dinucleotide phosphate + Orthophosphate + Aspartate 4-semialdehyde <-> Nicotinamide adenine dinucleotide phosphate - reduced + H+, proton + Aspartyl-4-phosphate | chloroplast | 1.2.1.11 | - | -
L-Homoserine:NAD+ oxidoreductase | Nicotinamide adenine dinucleotide + Homoserine <-> Nicotinamide adenine dinucleotide - reduced + H+, proton + Aspartate 4-semialdehyde | chloroplast | 1.1.1.3 | LOC100835243 | -
L-homoserine:NADP+ oxidoreductase | Nicotinamide adenine dinucleotide phosphate + Homoserine <-> Nicotinamide adenine dinucleotide phosphate - reduced + H+, proton + Aspartate 4-semialdehyde | chloroplast | 1.1.1.3 | LOC100835243 | -
2,3,4,5-tetrahydrodipicolinate:NAD+ 4-oxidoreductase | H2O, water + Nicotinamide adenine dinucleotide + 2,3,4,5-Tetrahydrodipicolinate <-> Nicotinamide adenine dinucleotide - reduced + H+, proton + (2S,4S)-4-Hydroxy-2,3,4,5-tetrahydrodipicolinate | chloroplast | 1.17.1.8 | LOC100834116 | -
2,3,4,5-tetrahydrodipicolinate:NADP+ 4-oxidoreductase | H2O, water + Nicotinamide adenine dinucleotide phosphate + 2,3,4,5-Tetrahydrodipicolinate <-> Nicotinamide adenine dinucleotide phosphate - reduced + H+, proton + (2S,4S)-4-Hydroxy-2,3,4,5-tetrahydrodipicolinate | chloroplast | 1.17.1.8 | LOC100834116 | -
LL-2,6-diaminoheptanedioate:2-oxoglutarate aminotransferase | alpha-Ketoglutarate, 2-Oxoglutarate + Diaminopimelate <-> H2O, water + Glutamate + H+, proton + 2,3,4,5-Tetrahydrodipicolinate | chloroplast | 2.6.1.83 | - | -
LL-2,6-Diaminoheptanedioate 2-epimerase | Diaminopimelate <-> meso-Diaminopimelate | chloroplast | 5.1.1.7 | LOC100842496 | -

Subsystem: Lysine biosynthesis